Fatty acid synthesis in an organism or community that the file does not name
Subsystem of SRR9274988.asm1 (Gibbons-Lab/2021_microbiome_course_data), a genome-scale metabolic model of an organism or community that the file does not name. It holds 4 reactions and 1 gene.
The model file names no subsystems; reactions are grouped by the subsystem or pathway that their identifiers have in BiGG, VMH, KEGG or MetaCyc, so a group may be only a fragment of its pathway.

reaction | equation | compartment | EC | gene rule | PMID
FASC141ACP: Fatty acid biosynthesis (n-C14:1) | Dodecanoyl-ACP (n-C12:0ACP) + 2 H+ + Malonyl-[acyl-carrier protein] + NADPH => Acyl carrier protein + CO2 + H2O + NADP+ + Cis-tetradec-7-enoyl-[acyl-carrier protein] (n-C14:1) | cytosol | - | - | -
KAS13: B-ketoacyl synthetase (octadecanoate) | Acetyl-CoA + 23 H+ + 8 Malonyl CoA + 16 NADPH => 8 CO2 + 9 CoA + 7 H2O + 16 NADP+ + Octadecanoate (n-C18:0) | cytosol | 2.3.1.41 | k141_15_39 | -
KAS17: B-ketoacyl synthetase (n-C18:1) | Acetyl-CoA + 22 H+ + 8 Malonyl CoA + 15 NADPH => 8 CO2 + 9 CoA + 7 H2O + 15 NADP+ + Octadecenoate (n-C18:1) | cytosol | - | k141_15_39 | -
KAS7: B-ketoacyl synthetase (n-C16:1) | Acetyl-CoA + 19 H+ + 7 Malonyl CoA + 13 NADPH => 7 CO2 + 8 CoA + 6 H2O + Hexadecenoate (n-C16:1) + 13 NADP+ | cytosol | - | k141_15_39 | -